Reactions with no subsystem in Cronobacter sakazakii (strain ATCC BAA-894) (part 3 of 5)
Subsystem of Path2Models BMID000000141300, a genome-scale metabolic model of Cronobacter sakazakii (strain ATCC BAA-894). It holds 753 reactions and 478 genes.

285. MNXR63990_i, EC 2.8.1.8
   2 5'-deoxyadenosine + 2 L-methionine zwitterion + a [lipoyl-carrier protein] N6-lipoyl-L-lysine <=> 2 S-adenosyl-L-methionine + a [lipoyl-carrier protein] N6-octanoyl-L-lysine + 2 hydrogen sulfide  (intracellular)
   Genes: MetaCyc_GJ80_2690_MONOMER

286. MNXR63989_i, EC 2.3.1.181
   an octanoyl-[acp] + lipoylprotein <=> a [lipoyl-carrier protein] N6-octanoyl-L-lysine + holo-[acyl-carrier protein]  (intracellular)

287. MNXR63877_i
   ATP + octanoate + lipoylprotein <=> diphosphate(3-) + AMP + a [lipoyl-carrier protein] N6-octanoyl-L-lysine  (intracellular)

288. MNXR20707_i
   diphosphate(3-) + AMP + 3-phenylpropionyl-CoA <=> CoA + 3-phenylpropionate + ATP  (intracellular)

289. MNXR24114_i, EC 2.7.7.63
   H(+) + an apo glycine-cleavage complex H protein + lipoate + ATP <=> diphosphate(3-) + AMP + a [glycine-cleavage complex H protein] N6-lipoyl-L-lysine  (intracellular)
   Genes: MetaCyc_GJ80_3356_MONOMER

290. MNXR62758_i, EC 2.7.7.63
   AMP + a [glycine-cleavage complex H protein] N6-lipoyl-L-lysine <=> an apo glycine-cleavage complex H protein + lipoyl-AMP(1-)  (intracellular)
   Genes: MetaCyc_GJ80_3356_MONOMER

291. MNXR63595_i, EC 2.7.7.63
   AMP + a [lipoyl-carrier protein] N6-lipoyl-L-lysine <=> lipoyl-AMP(1-) + lipoylprotein  (intracellular)
   Genes: MetaCyc_GJ80_3356_MONOMER

292. MNXR62751_i, EC 3.5.1.-
   H2O + a [lipoyl-carrier protein] N6-lipoyl-L-lysine <=> lipoate + lipoylprotein  (intracellular)

293. MNXR62752_i, EC 2.3.1.200
   a [lipoyl-carrier protein] N6-lipoyl-L-lysine + glycine cleavage system lipoyl carrier <=> a [glycine-cleavage complex H protein] N6-lipoyl-L-lysine + lipoylprotein  (intracellular)

294. MNXR20176_i, EC 6.3.4.15
   a biotinylated [BCCP monomer] + diphosphate(3-) + AMP <=> a [biotin-carboxyl-carrier protein monomer] + ATP + biotin  (intracellular)
   Genes: MetaCyc_GJ80_3694_MONOMER

295. Biotin:apo-[propionyl-CoA:carbon-dioxide ligase (ADP-forming)], EC 6.3.4.10
   diphosphate(3-) + AMP + [propionyl-CoA:carbon-dioxide ligase (ADP-forming)] <=> apo-[propionyl-CoA:carbon-dioxide ligase (ADP-forming)] + ATP + biotin  (intracellular)
   Genes: MetaCyc_GJ80_3694_MONOMER

296. Biotin:apo[methylmalonyl-CoA:pyruvate carboxyltransferase] ligase (AMP-forming), EC 6.3.4.11, 6.3.4.9
   ATP + biotin + a calmodulin L-lysine <=> diphosphate(3-) + AMP + [3-methylcrotonoyl-CoA:carbon-dioxide ligase(ADP-forming)]  (intracellular)
   Genes: MetaCyc_GJ80_3694_MONOMER

297. MNXR20058_i, EC 6.3.4.9
   diphosphate(3-) + AMP + [methylmalonyl-CoA:pyruvate carboxytransferase] <=> a apo-[methylmalonyl-CoA:pyruvate carboxytransferase] + ATP + biotin  (intracellular)
   Genes: MetaCyc_GJ80_3694_MONOMER

298. MNXR14612_i, EC 2.7.7.48, 2.7.7.6
   diphosphate(3-) + RNA <=> RNA + ribonucleoside triphosphate  (intracellular)
   Genes: MetaCyc_GJ80_28_MONOMER or MetaCyc_GJ80_3678_MONOMER or MetaCyc_GJ80_3679_MONOMER

299. MNXR61660_i, EC 3.1.27.1, 3.1.27.5
   RNA + H2O <=> a 3' phosphooligonucleotide + nucleoside 3'-phosphate  (intracellular)
   Genes: MetaCyc_GJ80_939_MONOMER or MetaCyc_GJ80_2007_MONOMER or MetaCyc_GJ80_2697_MONOMER or MetaCyc_GJ80_3624_MONOMER

300. Nucleoside-2',3'-cyclic-phosphate 3'-nucleotidohydrolase, EC 3.1.4.16
   H2O + a nucleoside 2',3'-cyclic phosphate <=> H(+) + nucleoside 3'-phosphate  (intracellular)
   Genes: MetaCyc_GJ80_213_MONOMER or MetaCyc_GJ80_357_MONOMER

301. 3'-Ribonucleotide phosphohydrolase, EC 3.1.3.31, 3.1.3.6
   H2O + nucleoside 3'-phosphate <=> ribonucleoside + phosphate  (intracellular)
   Genes: MetaCyc_GJ80_213_MONOMER

302. Nucleotide phosphohydrolase, EC 3.1.3.31
   H2O + a nucleotide <=> ribonucleoside + phosphate  (intracellular)
   Genes: MetaCyc_GJ80_3368_MONOMER

303. 5'-ribonucleotide phosphohydrolase, EC 3.1.3.31, 3.1.3.5
   H2O + a nucleoside monophosphate <=> ribonucleoside + phosphate  (intracellular)
   Genes: MetaCyc_GJ80_2655_MONOMER or MetaCyc_GJ80_2774_MONOMER

304. MNXR17217_i, EC 2.7.7.56, 2.7.7.8
   RNA + ribonucleoside diphosphate <=> RNA + phosphate  (intracellular)
   Genes: MetaCyc_GJ80_357_MONOMER or MetaCyc_GJ80_3546_MONOMER

305. ATP:nucleoside-diphosphate phosphotransferase, EC 2.7.4.6
   H(+) + ATP + ribonucleoside diphosphate <=> ribonucleoside triphosphate + ADP  (intracellular)
   Genes: MetaCyc_GJ80_734_MONOMER

306. MNXR36946_i, EC 3.6.1.19
   H2O + ribonucleoside triphosphate <=> H(+) + diphosphate(3-) + a nucleoside monophosphate  (intracellular)
   Genes: MetaCyc_GJ80_515_MONOMER or MetaCyc_GJ80_3229_MONOMER

307. MNXR37944_i, EC 3.1.13.1
   a tRNA precursor with a 5' extension and a long 3' trailer <=> a tRNA precursor with a 5' extension + a nucleoside monophosphate  (intracellular)
   Genes: MetaCyc_GJ80_1584_MONOMER

308. MNXR37999_i, EC 2.7.7.56
   ribonucleoside diphosphate + a tRNA precursor with a 5' extension <=> a tRNA precursor with a 5' extension and a short 3' extension + phosphate  (intracellular)
   Genes: MetaCyc_GJ80_357_MONOMER

309. MNXR24313_i, EC 3.1.26.12
   a polycistronic tRNA precursor <=> a tRNA precursor with a 5' extension and a short 3' extension + a polycistronic tRNA precursor  (intracellular)
   Genes: MetaCyc_GJ80_939_MONOMER or MetaCyc_GJ80_2007_MONOMER or MetaCyc_GJ80_2252_MONOMER or MetaCyc_GJ80_3624_MONOMER

310. MNXR37998_i, EC 3.1.13.1
   a tRNA precursor with a 5' extension and a long 3' trailer <=> a tRNA precursor with a 5' extension and a short 3' extension + a nucleoside monophosphate  (intracellular)
   Genes: MetaCyc_GJ80_939_MONOMER or MetaCyc_GJ80_1584_MONOMER or MetaCyc_GJ80_2007_MONOMER or MetaCyc_GJ80_3624_MONOMER

311. MNXR19665_i, EC 3.1.26.5
   a tRNA precursor with a 5' extension and a short 3' extension <=> a single-stranded RNA + a tRNA precursor with a short 3' extension  (intracellular)
   Genes: MetaCyc_GJ80_939_MONOMER or MetaCyc_GJ80_2007_MONOMER or MetaCyc_GJ80_3624_MONOMER or MetaCyc_GJ80_3966_MONOMER

312. MNXR19663_i, EC 3.1.26.3
   RNase III mRNA processing substrate <=> RNase III processing product mRNA + 2 a single-stranded RNA  (intracellular)
   Genes: MetaCyc_GJ80_939_MONOMER or MetaCyc_GJ80_2007_MONOMER or MetaCyc_GJ80_3624_MONOMER

313. MNXR24321_i, EC 3.1.26.12
   RNase E mRNA processing substrate <=> RNase E processing product mRNA + a single-stranded RNA  (intracellular)
   Genes: MetaCyc_GJ80_939_MONOMER or MetaCyc_GJ80_2007_MONOMER or MetaCyc_GJ80_2252_MONOMER or MetaCyc_GJ80_3624_MONOMER

314. MNXR19661_i, EC 3.1.26.12
   RNase E degradation substrate mRNA <=> a single-stranded RNA  (intracellular)
   Genes: MetaCyc_GJ80_939_MONOMER or MetaCyc_GJ80_2007_MONOMER or MetaCyc_GJ80_2252_MONOMER or MetaCyc_GJ80_3624_MONOMER

315. MNXR24322_i, EC 3.1.26.12
   5S rRNA + 2 a single-stranded RNA <=> 9S rRNA  (intracellular)
   Genes: MetaCyc_GJ80_939_MONOMER or MetaCyc_GJ80_2007_MONOMER or MetaCyc_GJ80_2252_MONOMER or MetaCyc_GJ80_3624_MONOMER

316. MNXR24323_i, EC 3.1.26.12
   RNase G degradation substrate mRNA <=> 2 a single-stranded RNA  (intracellular)
   Genes: MetaCyc_GJ80_939_MONOMER or MetaCyc_GJ80_2007_MONOMER or MetaCyc_GJ80_2252_MONOMER or MetaCyc_GJ80_3624_MONOMER

317. MNXR24308_i, EC 3.1.26.5
   a tRNA precursor with a 5' extension <=> a single-stranded RNA + an uncharged tRNA  (intracellular)
   Genes: MetaCyc_GJ80_939_MONOMER or MetaCyc_GJ80_2007_MONOMER or MetaCyc_GJ80_3624_MONOMER or MetaCyc_GJ80_3966_MONOMER

318. MNXR38000_i, EC 2.7.7.56
   ribonucleoside diphosphate + an uncharged tRNA <=> a tRNA precursor with a short 3' extension + phosphate  (intracellular)
   Genes: MetaCyc_GJ80_357_MONOMER

319. MNXR38002_i, EC 3.1.13.5
   a tRNA precursor with a short 3' extension <=> an uncharged tRNA + a nucleoside monophosphate  (intracellular)
   Genes: MetaCyc_GJ80_1451_MONOMER

320. MNXR38004_i, EC 3.1.13.1
   a nucleoside monophosphate <=> mutated tRNA  (intracellular)
   Genes: MetaCyc_GJ80_1584_MONOMER

321. MNXR36848_i, EC 3.1.13.1
   a nucleoside monophosphate <=> RNase II degradation substrate mRNA  (intracellular)
   Genes: MetaCyc_GJ80_939_MONOMER or MetaCyc_GJ80_1584_MONOMER or MetaCyc_GJ80_2007_MONOMER or MetaCyc_GJ80_3624_MONOMER

322. MNXR61640_i, EC 3.1.13.5
   a nucleoside monophosphate + polynucleotide <=> a tRNA precursor  (intracellular)
   Genes: MetaCyc_GJ80_1451_MONOMER

323. MNXR24844_i, EC 2.7.7.72
   ATP + a tRNA precursor + 2 CTP(3-) <=> 3 diphosphate(3-) + a tRNA containing a 3' CCA end  (intracellular)
   Genes: MetaCyc_GJ80_357_MONOMER

324. MNXR37668_i, EC 6.2.1.20
   ATP + octanoate + holo-[acyl-carrier protein] <=> diphosphate(3-) + AMP + an octanoyl-[acp]  (intracellular)
   Genes: MetaCyc_GJ80_467_MONOMER

325. MNXR37882_i, EC 2.3.1.41
   CO(2) + a 3-oxo-decanoyl-[acp] + holo-[acyl-carrier protein] <=> an octanoyl-[acp] + a malonyl-[acp]  (intracellular)

326. MNXR64069_i, EC 2.3.1.179
   a cis,cis-delta7,25-C44:2-[acp] + a malonyl-[acp] <=> a cis,cis-delta9,27-3-oxo-C46:2-[acp] + CO(2) + holo-[acyl-carrier protein]  (intracellular)
   Genes: MetaCyc_GJ80_887_MONOMER

327. MNXR64073_i, EC 1.1.1.100
   H(+) + a cis,cis-delta9,27-3-oxo-C46:2-[acp] + NADPH <=> a cis,cis-delta9,27-3-hydroxyC46:2-[acp] + NADP(+)  (intracellular)
   Genes: MetaCyc_GJ80_2243_MONOMER

328. MNXR62742_i, EC 1.1.1.100
   H(+) + NADPH + a 3-oxo-docosapentaenoyl [acp] <=> NADP(+) + 3R-hydroxy-docosapentaenoyl [acp]  (intracellular)
   Genes: MetaCyc_GJ80_2243_MONOMER

329. MNXR20969_i, EC 1.1.1.100
   H(+) + a 3-oxo-cis-Δ9-hexadecenoyl-[acp] + NADPH <=> a 3R-hydroxy cis Δ9-hexadecenoyl-[acp] + NADP(+)  (intracellular)
   Genes: MetaCyc_GJ80_2243_MONOMER

330. MNXR20970_i, EC 4.2.1.59
   a 3R-hydroxy cis Δ9-hexadecenoyl-[acp] <=> a trans-Δ3-cis-Δ9-hexadecenoyl-[acp] + H2O  (intracellular)

331. MNXR20971_i, EC 1.3.1.10
   H(+) + a trans-Δ3-cis-Δ9-hexadecenoyl-[acp] + NADPH <=> NADP(+) + a palmitoleoyl-[acp]  (intracellular)

332. MNXR36778_i, EC 2.3.1.179
   a 3-oxo-cis-vaccenoyl-[acp] + CO(2) + holo-[acyl-carrier protein] <=> a palmitoleoyl-[acp] + a malonyl-[acp]  (intracellular)
   Genes: MetaCyc_GJ80_887_MONOMER

333. MNXR37224_i, EC 2.3.1.-
   (KDO)2-(palmitoleoyl)-lipid IVA + holo-[acyl-carrier protein] <=> a palmitoleoyl-[acp] + (KDO)2-lipid IVA  (intracellular)

334. MNXR37888_i, EC 3.1.2.14
   H2O + a palmitoleoyl-[acp] <=> H(+) + holo-[acyl-carrier protein] + palmitoleate  (intracellular)

335. MNXR54932_i, EC 6.2.1.20
   ATP + laurate + holo-[acyl-carrier protein] <=> diphosphate(3-) + AMP + a dodecanoyl-[acp]  (intracellular)
   Genes: MetaCyc_GJ80_467_MONOMER

336. MNXR37884_i, EC 2.3.1.41
   CO(2) + a 3-oxo-myristoyl-[acp] + holo-[acyl-carrier protein] <=> a dodecanoyl-[acp] + a malonyl-[acp]  (intracellular)

337. MNXR64082_i, EC 2.3.1.179
   a cis,cis-delta11,29-3-oxo-C48:2-[acp] + CO(2) + holo-[acyl-carrier protein] <=> a cis,cis-delta9,27-C46:2-[acp] + a malonyl-[acp]  (intracellular)
   Genes: MetaCyc_GJ80_887_MONOMER

338. MNXR64071_i, EC 2.3.1.179
   a malonyl-[acp] + a cis,cis-delta19-37-C56:2-[acp] <=> a cis,cis-delta21,39-3-oxo-C58:2-[acp] + CO(2) + holo-[acyl-carrier protein]  (intracellular)
   Genes: MetaCyc_GJ80_887_MONOMER

339. MNXR62884_i, EC 6.2.1.20
   ATP + myristate + holo-[acyl-carrier protein] <=> diphosphate(3-) + AMP + a myristoyl-[acp]  (intracellular)

340. MNXR37201_i, EC 2.3.1.-
   holo-[acyl-carrier protein] + Kdo2-lipid A(6-) <=> (KDO)2-(lauroyl)-lipid IVA + a myristoyl-[acp]  (intracellular)
   Genes: MetaCyc_GJ80_1381_MONOMER

341. MNXR37202_i, EC 2.3.1.-
   (KDO)2-(palmitoleoyl-myristoyl)-lipid A + holo-[acyl-carrier protein] <=> a myristoyl-[acp] + (KDO)2-(palmitoleoyl)-lipid IVA  (intracellular)
   Genes: MetaCyc_GJ80_1381_MONOMER

342. MNXR37885_i, EC 2.3.1.41
   CO(2) + a 3-oxo-palmitoyl-[acp] + holo-[acyl-carrier protein] <=> a myristoyl-[acp] + a malonyl-[acp]  (intracellular)

343. MNXR64088_i, EC 2.3.1.179
   a cis,cis-delta5,17-C36:2-[acp] + a malonyl-[acp] <=> a cis,cis-delta7,19-3-oxo-C38:2-[acp] + CO(2) + holo-[acyl-carrier protein]  (intracellular)
   Genes: MetaCyc_GJ80_887_MONOMER

344. MNXR37479_i
   intracellular S0 + holo-[acyl-carrier protein] <=> a perthiol + intracellular S0  (intracellular)

345. acyl-ACP:sn-glycerol-3-phosphate 1-O-acyltransferase, EC 2.3.1.15
   sn-glycerol 3-phosphate(2-) + acyl-[acyl-carrier protein] <=> 1-acyl-sn-glycerol 3-phosphate + holo-[acyl-carrier protein]  (intracellular)
   Genes: MetaCyc_GJ80_83_MONOMER or MetaCyc_GJ80_354_MONOMER or MetaCyc_GJ80_2246_MONOMER

346. acyl-ACP:1-acyl-sn-glycerol-3-phosphate 2-O-acyltransferase, EC 2.3.1.51
   a 1,2-diacylglycerol-3-phosphate + holo-[acyl-carrier protein] <=> 1-acyl-sn-glycerol 3-phosphate + acyl-[acyl-carrier protein]  (intracellular)

347. MNXR64048_i, EC 2.3.1.179
   a cis,cis-delta5,23-C42:2-[acp] + a malonyl-[acp] <=> a cis,cis-delta7,25-3-oxo-C44:2-[acp] + CO(2) + holo-[acyl-carrier protein]  (intracellular)
   Genes: MetaCyc_GJ80_887_MONOMER

348. MNXR64076_i, EC 2.3.1.179
   a cis,cis-delta15,27-C46:2-[acp] + a malonyl-[acp] <=> a cis,cis-delta17,29-3-oxo-C48:2-[acp] + CO(2) + holo-[acyl-carrier protein]  (intracellular)
   Genes: MetaCyc_GJ80_887_MONOMER

349. MNXR64010_i, EC 2.3.1.179
   a cis,cis-delta11,29-C48:2-[acp] + a malonyl-[acp] <=> a cis,cis-delta13,31-3-oxo-C50:2-[acp] + CO(2) + holo-[acyl-carrier protein]  (intracellular)
   Genes: MetaCyc_GJ80_887_MONOMER

350. MNXR64011_i, EC 1.1.1.100
   H(+) + a cis,cis-delta13,31-3-oxo-C50:2-[acp] + NADPH <=> a cis,cis-delta13,31-3-hydroxy C50:2-[acp] + NADP(+)  (intracellular)
   Genes: MetaCyc_GJ80_2243_MONOMER

351. MNXR23864_i, EC 1.1.1.100
   H(+) + NADPH + a 3-oxo-hexanoyl-[acp] <=> an (R)-3-hydroxyhexanoyl-[acp] + NADP(+)  (intracellular)
   Genes: MetaCyc_GJ80_2243_MONOMER

352. MNXR64086_i, EC 1.1.1.100
   H(+) + a cis-delta17-3-oxo-C36:1-[acp] + NADPH <=> a cis-delta17-3-hydroxyC36:1-[acp] + NADP(+)  (intracellular)
   Genes: MetaCyc_GJ80_2243_MONOMER

353. MNXR62733_i, EC 1.1.1.100
   H(+) + NADPH + 3-oxo-eicosatrienoyl-CoA <=> NADP(+) + 3-hydroxy-eicosatrienoyl-CoA  (intracellular)
   Genes: MetaCyc_GJ80_2243_MONOMER

354. MNXR23861_i, EC 1.1.1.100
   H(+) + NADPH + an acetoacetyl-[acp] <=> NADP(+) + a (R)-3-hydroxybutanoyl-[acp]  (intracellular)
   Genes: MetaCyc_GJ80_2243_MONOMER

355. MNXR64075_i, EC 1.1.1.100
   H(+) + a cis,cis-delta11,23-3-oxo-C42:2-[acp] + NADPH <=> a cis,cis-delta11,23-3-hydroxyC42:2-[acp] + NADP(+)  (intracellular)
   Genes: MetaCyc_GJ80_2243_MONOMER

356. MNXR23874_i, EC 1.1.1.100
   H(+) + NADPH + a 3-oxo-dodecanoyl-[acp] <=> a (R)-3-hydroxydodecanoyl-[acp] + NADP(+)  (intracellular)
   Genes: MetaCyc_GJ80_2243_MONOMER

357. MNXR64058_i, EC 1.1.1.100
   H(+) + a cis,cis-delta5,17-3-oxo-C36:2-[acp] + NADPH <=> a cis,cis-delta5,17-3-hydroxyC36:2[acp] + NADP(+)  (intracellular)
   Genes: MetaCyc_GJ80_2243_MONOMER

358. MNXR64025_i, EC 1.1.1.100
   H(+) + a cis,cis-delta17,35-3-oxo-C54:2-[acp] + NADPH <=> a cis,cis-delta17,35-3-hydroxyC54:2-[acp] + NADP(+)  (intracellular)
   Genes: MetaCyc_GJ80_2243_MONOMER

359. MNXR23871_i, EC 1.1.1.100
   H(+) + NADPH + a 3-oxo-decanoyl-[acp] <=> NADP(+) + an (R)-3-hydroxydecanoyl-[acp]  (intracellular)
   Genes: MetaCyc_GJ80_2243_MONOMER

360. MNXR20342_i, EC 4.2.1.59
   H2O + a trans-Δ2-decenoyl-[acp] <=> an (R)-3-hydroxydecanoyl-[acp]  (intracellular)
   Genes: MetaCyc_GJ80_2385_MONOMER

361. MNXR64037_i, EC 1.1.1.100
   H(+) + a cis,cis-delta9,21-3-oxo-C40:2-[acp] + NADPH <=> a cis,cis-delta9,21-3-hydroxyC40:2-[acp] + NADP(+)  (intracellular)
   Genes: MetaCyc_GJ80_2243_MONOMER

362. MNXR23868_i, EC 1.1.1.100
   H(+) + NADPH + a 3-oxo-octanoyl-[acp] <=> a (R)-3-hydroxyoctanoyl-[acp] + NADP(+)  (intracellular)
   Genes: MetaCyc_GJ80_2243_MONOMER

363. MNXR23878_i, EC 1.1.1.100
   H(+) + NADPH + a 3-oxo-myristoyl-[acp] <=> NADP(+) + an (3R)-3-hydroxymyristoyl-[acp]  (intracellular)
   Genes: MetaCyc_GJ80_2243_MONOMER

364. MNXR38093_i, EC 2.3.1.191
   H(+) + UDP-2,3-bis(3-hydroxytetradecanoyl)-D-glucosamine(2-) + holo-[acyl-carrier protein] <=> UDP-3-O-[(3R)-3-hydroxytetradecanoyl]-D-glucosamine(1-) + an (3R)-3-hydroxymyristoyl-[acp]  (intracellular)
   Genes: MetaCyc_GJ80_3153_MONOMER

365. MNXR23879_i, EC 4.2.1.59
   H2O + a trans tetradec-2-enoyl-[acp] <=> an (3R)-3-hydroxymyristoyl-[acp]  (intracellular)
   Genes: MetaCyc_GJ80_3151_MONOMER

366. MNXR38095_i, EC 2.3.1.129
   UDP-N-acetyl-alpha-D-glucosamine(2-) + an (3R)-3-hydroxymyristoyl-[acp] <=> UDP-3-O-[(3R)-3-hydroxytetradecanoyl]-N-acetyl-alpha-D-glucosamine + holo-[acyl-carrier protein]  (intracellular)
   Genes: MetaCyc_GJ80_3150_MONOMER

367. MNXR47463_i, EC 2.3.1.41
   CO(2) + an acetoacetyl-[acp] + holo-[acyl-carrier protein] <=> acetyl-[acyl-carrier protein] + a malonyl-[acp]  (intracellular)
   Genes: MetaCyc_GJ80_887_MONOMER or MetaCyc_GJ80_2241_MONOMER or MetaCyc_GJ80_2245_MONOMER

368. MNXR64023_i, EC 2.3.1.179
   a cis,cis-delta7,19-C38:2-[acp] + a malonyl-[acp] <=> a cis,cis-delta9,21-3-oxo-C40:2-[acp] + CO(2) + holo-[acyl-carrier protein]  (intracellular)
   Genes: MetaCyc_GJ80_887_MONOMER

369. MNXR64055_i, EC 2.3.1.179
   a cis,cis-delta17,35-C54:2-[acp] + a malonyl-[acp] <=> a cis,cis-delta19,37-3-oxo-C56:2-[acp] + CO(2) + holo-[acyl-carrier protein]  (intracellular)
   Genes: MetaCyc_GJ80_887_MONOMER

370. MNXR64059_i, EC 1.1.1.100
   H(+) + a cis,cis-delta19,37-3-oxo-C56:2-[acp] + NADPH <=> a cis,cis-delta19,37-3-hydroxy-C56:2-[acp] + NADP(+)  (intracellular)
   Genes: MetaCyc_GJ80_2243_MONOMER

371. MNXR64052_i, EC 1.1.1.100
   H(+) + a cis-delta7-3-oxo-C26:1-[acp] + NADPH <=> a cis-delta7-3-hydroxyC26:1-[acp] + NADP(+)  (intracellular)
   Genes: MetaCyc_GJ80_2243_MONOMER

372. MNXR64065_i, EC 1.1.1.100
   H(+) + a cis,cis-delta15,27-3-oxo-C46:2-[acp] + NADPH <=> a cis,cis-delta15,27-3-hydroxyC46:2-[acp] + NADP(+)  (intracellular)
   Genes: MetaCyc_GJ80_2243_MONOMER

373. MNXR64051_i, EC 1.1.1.100
   H(+) + a cis-delta15-3-oxo-C34:1-[acp] + NADPH <=> a cis-delta15-3-hydroxyC34:1-[acp] + NADP(+)  (intracellular)
   Genes: MetaCyc_GJ80_2243_MONOMER

374. MNXR64039_i, EC 1.1.1.100
   H(+) + a cis-delta13-3-oxo-C32:1-[acp] + NADPH <=> a cis-delta13-3-hydroxyC32:1-[acp] + NADP(+)  (intracellular)
   Genes: MetaCyc_GJ80_2243_MONOMER

375. MNXR23888_i, EC 1.1.1.100
   H(+) + a 3-oxo-petroslinoyl-[acp] + NADPH <=> a (R)-3-hydroxypetroselinoyl-[acp] + NADP(+)  (intracellular)
   Genes: MetaCyc_GJ80_2243_MONOMER

376. MNXR21506_i, EC 1.1.1.100
   H(+) + a 3-oxo-glutaryl-[acp] methyl ester + NADPH <=> a 3R-hydroxyglutaryl-[acp] methyl ester + NADP(+)  (intracellular)
   Genes: MetaCyc_GJ80_2243_MONOMER

377. MNXR62989_i, EC 1.1.1.100
   H(+) + NADPH + 3-oxo-docosapentaenoyl-CoA <=> NADP(+) + 3-hydroxy-docosapentaenoyl-CoA  (intracellular)
   Genes: MetaCyc_GJ80_2243_MONOMER

378. MNXR19616_i, EC 1.1.1.100
   H(+) + NADPH + a 3-oxoacyl-[acp] <=> NADP(+) + a (3R)-3-hydroxyacyl-[acyl-carrier protein]  (intracellular)
   Genes: MetaCyc_GJ80_2243_MONOMER

379. MNXR19611_i, EC 4.2.1.59
   H2O + a trans-2-enoyl-[acyl-carrier protein] <=> a (3R)-3-hydroxyacyl-[acyl-carrier protein]  (intracellular)

380. MNXR5632_i, EC 1.1.1.-, 1.1.1.42
   H(+) + oxalatosuccinate(3-) + NADPH <=> D-threo-isocitrate(3-) + NADP(+)  (intracellular)
   Genes: MetaCyc_GJ80_2201_MONOMER

381. MNXR444_i, EC 4.2.1.3
   H2O + cis-aconitate(3-) <=> D-threo-isocitrate(3-)  (intracellular)
   Genes: MetaCyc_GJ80_1569_MONOMER

382. RXN-14047
   citrate <=> D-threo-isocitrate(3-)  (intracellular)
   Genes: MetaCyc_GJ80_1569_MONOMER or MetaCyc_GJ80_3206_MONOMER

383. MNXR3069_i, EC 1.1.1.42
   D-threo-isocitrate(3-) + NADP(+) <=> CO(2) + 2-oxoglutarate + NADPH  (intracellular)
   Genes: MetaCyc_GJ80_2201_MONOMER

384. MNXR3068_i, EC 1.1.1.286, 1.1.1.41
   D-threo-isocitrate(3-) + NAD(+) <=> NADH(2-) + CO(2) + 2-oxoglutarate  (intracellular)
   Genes: MetaCyc_GJ80_2201_MONOMER

385. 2-oxoglutarate:oxygen oxidoreductase (decarboxylating, ethylene-forming), EC 1.13.12.19
   2 H(+) + 2-oxoglutarate + dioxygen <=> 3 CO(2) + H2O + ethene  (intracellular)

386. MNXR62620_i
   2 CO(2) + methanethiol + ethene <=> 4-methylthio-2-oxobutanoate + hydroxyl  (intracellular)

387. MNXR62621_i
   H(+) + Fe(2+) + hydrogen peroxide <=> Fe(3+) + H2O + hydroxyl  (intracellular)

388. MNXR62372_i
   H(+) + 8-oxo-dGTP <=> dGTP(3-) + hydroxyl  (intracellular)

389. MNXR62371_i
   H(+) + 8-oxo-GTP <=> GTP + hydroxyl  (intracellular)

390. MNXR24366_i
   H2O + dGTP(3-) + an oxidized flavodoxin <=> a reduced flavodoxin + GTP  (intracellular)

391. MNXR24365_i
   H2O + dATP + an oxidized flavodoxin <=> ATP + a reduced flavodoxin  (intracellular)

392. MNXR24363_i
   H2O + dCTP(3-) + an oxidized flavodoxin <=> a reduced flavodoxin + CTP(3-)  (intracellular)

393. MNXR24364_i
   H2O + an oxidized flavodoxin + dUTP(3-) <=> UTP (3-) + a reduced flavodoxin  (intracellular)

394. MNXR62120_i
   H2O + 2'-deoxyribonucleoside triphosphate + an oxidized flavodoxin <=> a reduced flavodoxin + ribonucleoside triphosphate  (intracellular)
   Genes: MetaCyc_GJ80_255_MONOMER

395. MNXR14429_i, EC 3.1.3.2, 3.6.1.29, 3.6.1.5
   H(+) + 2 H(+) + UMP(2-) + 2 phosphate <=> UTP (3-) + 2 H2O  (intracellular)

396. MNXR24870_i, EC 2.7.7.59
   diphosphate(3-) + a uridylylated PII protein <=> a PII protein + UTP (3-)  (intracellular)
   Genes: MetaCyc_GJ80_3166_MONOMER

397. MNXR9881_i, EC 3.6.1.5
   2 H2O + CTP(3-) <=> H(+) + 2 H(+) + CMP + 2 phosphate  (intracellular)

398. MNXR22215_i
   2 Fe(2+) + 2 dioxygen <=> 2 Fe(3+) + 2 superoxide  (intracellular)

399. superoxide:superoxide oxidoreductase, EC 1.15.1.1
   2 H(+) + 2 superoxide <=> hydrogen peroxide + dioxygen  (intracellular)
   Genes: MetaCyc_GJ80_2000_MONOMER or MetaCyc_GJ80_3832_MONOMER

400. MNXR61914_i, EC 1.9.3.1
   2 H2O + 4 ferricytochrome c <=> 4 a reduced c-type cytochrome + dioxygen  (intracellular)

401. MNXR61471_i, EC 1.7.2.2
   7 H(+) + nitrite + 6 a reduced c-type cytochrome <=> NH4(+) + 2 H2O + 6 ferricytochrome c  (intracellular)
   Genes: MetaCyc_GJ80_4357_MONOMER

402. MNXR63083_i, EC 1.7.2.-
   3 H(+) + a reduced c-type cytochrome + nitric oxide <=> ferricytochrome c + hydroxylamine  (intracellular)

403. MNXR62554_i, EC 1.7.2.4
   H2O + 2 ferricytochrome c + dinitrogen <=> 2 H(+) + 2 a reduced c-type cytochrome + dinitrogen oxide  (intracellular)

404. MNXR62050_i, EC 1.7.2.5
   H2O + 2 ferricytochrome c + dinitrogen oxide <=> 2 H(+) + 2 a reduced c-type cytochrome + 2 nitric oxide  (intracellular)

405. R09996
   dioxygen + dinitrogen <=> 2 nitric oxide  (intracellular)

406. MNXR22557_i
   pyruvate + hydroxylamine <=> H2O + pyruvate oxime  (intracellular)

407. MNXR21397_i, EC 6.3.1.-
   H(+) + diphosphate(3-) + N-acetylmuramoyl-L-alanyl-D-isoglutaminyl-N-(β-D-asparaginyl)-L-lysyl-D-alanyl-D-alanine-diphosphoundecaprenyl-N-acetylglucosamine + AMP <=> N-acetylmuramoyl-L-alanyl-D-isoglutaminyl-N-(β-D-asparatyl)-L-lysyl-D-alanyl-D-alanine-diphosphoundecaprenyl-N-acetylglucosamine + NH4(+) + ATP  (intracellular)
   Genes: MetaCyc_GJ80_4007_MONOMER

408. MNXR24226_i
   H(+) + NH4(+) <=> NH4(+)  (intracellular)

409. MNXR57681_i, EC 3.5.1.-, 3.5.1.19
   pyrazinecarboxamide + H2O <=> pyrazine-2-carboxylate + NH4(+)  (intracellular)
   Genes: MetaCyc_GJ80_2162_MONOMER

410. MNXR24220_i, EC 1.7.2.2
   7 H(+) + nitrite + 6 a reduced cytochrome c552 <=> 6 an oxidized cytochrome c552 + NH4(+) + 2 H2O  (intracellular)
   Genes: MetaCyc_GJ80_4357_MONOMER

411. RXN-13854
   NH4(+) + 2 H2O + 3 NAD(+) <=> nitrite + 3 NADH(2-) + 4 H(+)  (intracellular)
   Genes: MetaCyc_GJ80_4357_MONOMER

412. MNXR22917_i, EC 1.8.1.4
   H(+) + NADH(2-) + a [2-oxoglutarate dehydrogenase E2 protein] N6-lipoyl-L-lysine <=> a [2-oxoglutarate dehydrogenase E2 protein] N6-dihydrolipoyl-L-lysine + NAD(+)  (intracellular)
   Genes: MetaCyc_GJ80_2613_MONOMER or MetaCyc_GJ80_3210_MONOMER

413. MNXR22918_i, EC 1.8.1.4
   H(+) + NADH(2-) + an [apo BCAA dehydrogenase E2 protein] N6-lipoyl-L-lysine <=> an [apo BCAA dehydrogenase E2 protein] N6-dihydrolipoyl-L-lysine + NAD(+)  (intracellular)
   Genes: MetaCyc_GJ80_3210_MONOMER

414. MNXR61473_i, EC 1.8.1.4
   H(+) + NADH(2-) + a [lipoyl-carrier protein] N6-lipoyl-L-lysine <=> a [lipoyl-carrier protein] N6-dihydrolipoyl-L-lysine + NAD(+)  (intracellular)
   Genes: MetaCyc_GJ80_3210_MONOMER

415. Dihydrolipoamide:NAD+ oxidoreductase, EC 1.8.1.4
   H(+) + NADH(2-) + lipoamide <=> (R)-dihydrolipoamide + NAD(+)  (intracellular)
   Genes: MetaCyc_GJ80_3210_MONOMER

416. RXN0-7024
   (-)-ureidoglycolate + NAD(+) <=> oxalurate + NADH(2-) + H(+)  (intracellular)

417. MNXR22349_i
   NADH(2-) + H2O <=> (6R)-6beta-hydroxy-1,4,5,6-tetrahydronicotinamide adenine dinucleotide  (intracellular)

418. MNXR22348_i
   NADH(2-) + H2O <=> (6S)-6beta-hydroxy-1,4,5,6-tetrahydronicotinamide adenine dinucleotide  (intracellular)

419. MNXR21032_i, EC 1.1.1.1
   H(+) + NADH(2-) + (5-hydroxyindol-3-yl)acetaldehyde <=> NAD(+) + 5-hydroxytryptophol  (intracellular)
   Genes: MetaCyc_GJ80_1534_MONOMER or MetaCyc_GJ80_3862_MONOMER

420. MNXR37190_i, EC 1.1.1.17
   H(+) + NADH(2-) + beta-D-fructofuranose 6-phosphate(2-) <=> NAD(+) + D-mannitol 1-phosphate  (intracellular)
   Genes: MetaCyc_GJ80_3867_MONOMER

421. RXN-13872
   NAD(+) <=> cyclic ADP-ribose: C15H20N5O13P2 + nicotinamide  (intracellular)

422. RXN-13873
   cyclic ADP-ribose: C15H20N5O13P2 + H2O <=> ADP-D-ribose + H(+)  (intracellular)

423. MNXR21100_i, EC 1.1.1.1
   H(+) + NADH(2-) + 3-methoxy-4-hydroxyphenylglycolaldehyde <=> 3-methoxy-4-hydroxyphenylglycol + NAD(+)  (intracellular)
   Genes: MetaCyc_GJ80_1534_MONOMER or MetaCyc_GJ80_3862_MONOMER

424. MNXR22914_i, EC 1.1.1.1
   H(+) + NADH(2-) + 3-methylthiopropanal <=> 3-methylthiopropanol + NAD(+)  (intracellular)
   Genes: MetaCyc_GJ80_1534_MONOMER or MetaCyc_GJ80_3862_MONOMER

425. Secondary_alcohol:NAD+ oxidoreductase, EC 1.1.1.1, 1.1.1.-
   H(+) + NADH(2-) + ketone <=> a secondary alcohol + NAD(+)  (intracellular)
   Genes: MetaCyc_GJ80_1534_MONOMER or MetaCyc_GJ80_3862_MONOMER

426. RXN66-478
   phytol + NAD(+) <=> phytenal: C20H38O + NADH(2-) + H(+)  (intracellular)
   Genes: MetaCyc_GJ80_1534_MONOMER or MetaCyc_GJ80_3862_MONOMER

427. 3-Methylbutanol:NAD(P) oxidoreductase, EC 1.1.1.1, 1.1.1.265
   H(+) + NADH(2-) + 3-methylbutanal <=> isoamylol + NAD(+)  (intracellular)
   Genes: MetaCyc_GJ80_1534_MONOMER or MetaCyc_GJ80_3862_MONOMER

428. MNXR22689_i, EC 1.1.1.1
   H(+) + NADH(2-) + 3-indoleglycolaldehyde <=> NAD(+) + indole-3-glycol  (intracellular)
   Genes: MetaCyc_GJ80_1534_MONOMER or MetaCyc_GJ80_3862_MONOMER

429. MNXR26379_i, EC 1.17.1.4
   2 H(+) + NADH(2-) + urate <=> 9H-xanthine + H2O + NAD(+)  (intracellular)
   Genes: MetaCyc_GJ80_4136_MONOMER

430. MNXR22908_i, EC 1.1.1.1
   H(+) + NADH(2-) + 2-methylbutanal <=> 2-methylbutan-1-ol + NAD(+)  (intracellular)
   Genes: MetaCyc_GJ80_1534_MONOMER or MetaCyc_GJ80_3862_MONOMER

431. MNXR5767_i, EC 1.1.1.-, 1.1.1.41
   H(+) + NADH(2-) + oxalatosuccinate(3-) <=> D-threo-isocitrate(3-) + NAD(+)  (intracellular)
   Genes: MetaCyc_GJ80_2201_MONOMER

432. MNXR37188_i, EC 1.1.1.57
   H(+) + NADH(2-) + keto-D-fructuronate <=> D-mannonate + NAD(+)  (intracellular)
   Genes: MetaCyc_GJ80_1749_MONOMER

433. MNXR61936_i, EC 1.3.1.76
   2 H(+) + NADH(2-) + sirohydrochlorin <=> H(+) + precorrin-2(7-) + NAD(+)  (intracellular)
   Genes: MetaCyc_GJ80_4356_MONOMER

434. MNXR6043_i, EC 2.1.1.107
   S-adenosyl-L-homocysteine + precorrin-2(7-) <=> S-adenosyl-L-methionine + precorrin-1(8-)  (intracellular)
   Genes: MetaCyc_GJ80_3744_MONOMER

435. MNXR5286_i, EC 2.1.1.107
   H(+) + 2 S-adenosyl-L-homocysteine + precorrin-2(7-) <=> 2 S-adenosyl-L-methionine + uroporphyrinogen III(8-)  (intracellular)
   Genes: MetaCyc_GJ80_3744_MONOMER

436. MNXR62487_i, EC 2.1.1.166
   H(+) + 2-O-methyluridine2552 in 23S rRNA + S-adenosyl-L-homocysteine <=> uridine2552 in 23S rRNA + S-adenosyl-L-methionine  (intracellular)
   Genes: MetaCyc_GJ80_3560_MONOMER

437. MNXR32575_i, EC 4.2.1.75
   H2O + uroporphyrinogen III(8-) <=> hydroxymethylbilane  (intracellular)
   Genes: MetaCyc_GJ80_3743_MONOMER

438. MNXR37222_i, EC 2.5.1.61
   4 H(+) + H2O + 4 porphobilinogen(1-) <=> 4 H(+) + 4 NH4(+) + hydroxymethylbilane  (intracellular)
   Genes: MetaCyc_GJ80_3742_MONOMER

439. MNXR64215_i, EC 1.1.1.-
   H2O + 2 NAD(+) + UDP-N-acetyl-alpha-D-mannosamine <=> 3 H(+) + 2 NADH(2-) + UDP-N-acetyl-beta-D-mannosaminouronate  (intracellular)
   Genes: MetaCyc_GJ80_3760_MONOMER

440. MNXR56888_i, EC 2.4.1.180
   H(+) + UDP + beta-D-ManNAcA-(1->4)-alpha-D-GlcNAc-1-diphospho-ditrans,octacis-undecaprenol <=> N-acetyl-D-glucosaminyldiphospho-ditrans,octacis-undecaprenol + UDP-N-acetyl-beta-D-mannosaminouronate  (intracellular)
   Genes: MetaCyc_GJ80_3754_MONOMER